Xenobiotic tolerance in an organism or community that the file does not name
Subsystem of carve_gram_Btheta (inestm28/BioinformaticsDissertation2022), a genome-scale metabolic model of an organism or community that the file does not name. It holds 11 reactions and 4 genes.
The model file names no subsystems; reactions are grouped by the subsystem or pathway that their identifiers have in BiGG, VMH, KEGG or MetaCyc, so a group may be only a fragment of its pathway.

- H+ + 2 Nicotinamide adenine dinucleotide phosphate - reduced + 2 4 6 Trinitrotoluene -> 4 Hydroxylamino 2 6 dinitrotoluene + H2O + 2 Nicotinamide adenine dinucleotide phosphate in the cytosol. TNT nitroreductase 4 Hydroxylamino 2 6 dinitrotoluene, encoded by WP_011108119.1.
- 4 Hydroxylamino 2 6 dinitrotoluene + 2 4 6 trinitrotoluene Meisenheimer dihydride complex -> N N bis 3 5 dinitrotolyl amine + H2O + Nitrite in the cytosol. 2 4 6 dinitrotoluene meisenheimer dihydrideTNT derived hydroxylamines condensation, spontaneous (no gene).
- N N bis 3 5 dinitrotolyl amine [cytosol] + H+ [periplasm] -> N N bis 3 5 dinitrotolyl amine [extracellular space] + H+ [cytosol]. N N bis 3 5 dinitrotolyl  amine extrusion pump, encoded by WP_008765715.1 and WP_008765716.1 and WP_162303157.1.
- H+ + 2 Nicotinamide adenine dinucleotide - reduced + 2 4 6 Trinitrotoluene -> 4 Hydroxylamino 2 6 dinitrotoluene + H2O + 2 Nicotinamide adenine dinucleotide in the cytosol. TNT nitroreductase 4 Hydroxylamino 2 6 dinitrotoluene, encoded by WP_011108119.1.
- H+ + 2 Nicotinamide adenine dinucleotide phosphate - reduced + 2 4 6 Trinitrotoluene -> 2 Hydroxylamino 4 6 dinitrotoluene + H2O + 2 Nicotinamide adenine dinucleotide phosphate in the cytosol. TNT nitroreductase 2 Hydroxylamino 4 6 dinitrotoluene, encoded by WP_011108119.1.
- 2 Hydroxylamino 4 6 dinitrotoluene + 2 4 6 trinitrotoluene Meisenheimer dihydride complex -> N 2 methyl 3 5 dinitrophenyl 4 methyl 3 5 dinitroaniline + H2O + Nitrite in the cytosol. 2 4 6 dinitrotoluene meisenheimer dihydrideTNT derived hydroxylamines condensation, spontaneous (no gene).
- N 2 methyl 3 5 dinitrophenyl 4 methyl 3 5 dinitroaniline [cytosol] + H+ [periplasm] -> N 2 methyl 3 5 dinitrophenyl 4 methyl 3 5 dinitroaniline [extracellular space] + H+ [cytosol]. N  2 methyl 3 5 dinitrophenyl  4 methyl 3 5 dinitroaniline extrusion pump, encoded by WP_008765715.1 and WP_008765716.1 and WP_162303157.1.
- H+ + 2 Nicotinamide adenine dinucleotide - reduced + 2 4 6 Trinitrotoluene -> 2 Hydroxylamino 4 6 dinitrotoluene + H2O + 2 Nicotinamide adenine dinucleotide in the cytosol. TNT nitroreductase 2 Hydroxylamino 4 6 dinitrotoluene, encoded by WP_011108119.1.
- H+ + Nicotinamide adenine dinucleotide phosphate - reduced + 2 2 4 6 Trinitrotoluene -> Nicotinamide adenine dinucleotide phosphate + 2 2 4 6 Trinitrotoluene Meisenheimer monohydride complex in the cytosol. TNT nitroreductase Meisenheimer monohydride complex forming, no gene assigned.
- H+ + Nicotinamide adenine dinucleotide phosphate - reduced + 2 2 4 6 Trinitrotoluene Meisenheimer monohydride complex -> Nicotinamide adenine dinucleotide phosphate + 2 2 4 6 trinitrotoluene Meisenheimer dihydride complex in the cytosol. TNT nitroreductase Meisenheimer dihydride complex forming, no gene assigned.
- H+ [periplasm] + 2 4 6 Trinitrotoluene [cytosol] -> H+ [cytosol] + 2 4 6 Trinitrotoluene [extracellular space]. 2 4 6 trinitrotoluene extrusion pump, encoded by WP_008765715.1 and WP_008765716.1 and WP_162303157.1.